A KEGG organism pathway
Organism: Mus caroli (Ryukyu mouse) (Eukaryotes > Animals > Mammals > Rodents) (part 4 of 15)
The steps and any description are KEGG's general ones. This genome's genes are matched to them by orthology.

Reaction sequence 25:
(5) 5alpha-Pregnane-3alpha,17alpha-diol-20-one <=> Androsterone. 5alpha-Pregnane-3alpha,17alpha-diol-20-one + [Reduced NADPH---hemoprotein reductase] + Oxygen <=> Androsterone + Acetate + [Oxidized NADPH---hemoprotein reductase] + H2O (R13218, EC 1.14.14.32). Catalysed by steroid 17alpha-monooxygenase / 17alpha-hydroxyprogesterone deacetylase: Cyp17a1.
(6) Androsterone <=> Androstan-3alpha,17beta-diol. Androstan-3alpha,17beta-diol + NAD+ <=> Androsterone + NADH + H+ (R13039, EC 1.1.1.51, 1.1.1.-). Catalysed by aldo-keto reductase family 1 member C3: 110308148; hydroxysteroid 17beta dehydrogenase 11: Hsd17b11 (110295063). Alternatively: Androsterone + NADPH + H+ <=> Androstan-3alpha,17beta-diol + NADP+ (R13219, EC 1.1.1.51, 1.1.1.64). Catalysed by aldo-keto reductase family 1 member C3: 110308148; testosterone 17beta-dehydrogenase (NADP+): Hsd17b3 (110308323).
(7) Androstan-3alpha,17beta-diol <=> Dihydrotestosterone. Androstan-3alpha,17beta-diol + NAD+ <=> Dihydrotestosterone + NADH + H+ (R04330, EC 1.1.1.239, 1.1.1.-). Catalysed by 17beta-estradiol 17-dehydrogenase / all-trans-retinol dehydrogenase (NAD+) / 3alpha(17beta)-hydroxysteroid dehydrogenase (NAD+): 110303948; 11-cis-retinol dehydrogenase / 3alpha-hydroxysteroid dehydrogenase: Rdh5 (110303548); retinol dehydrogenase / 3alpha-hydroxysteroid dehydrogenase: Dhrs9 (110289997).

Reaction sequence 26 (genes listed for only part of it):
(1) 4-Hydroxybenzoate + all-trans-Polyprenyl diphosphate <=> 4-Hydroxy-3-polyprenylbenzoate. all-trans-Polyprenyl diphosphate + 4-Hydroxybenzoate <=> 4-Hydroxy-3-polyprenylbenzoate + Diphosphate (R05000, EC 2.5.1.39). Catalysed by 4-hydroxybenzoate polyprenyltransferase: Coq2 (110294406).
(2) 4-Hydroxy-3-polyprenylbenzoate <=> 3,4-Dihydroxy-5-polyprenylbenzoate. 4-Hydroxy-3-polyprenylbenzoate + 2 Reduced [2Fe-2S] ferredoxin + Oxygen + 2 H+ <=> 3,4-Dihydroxy-5-polyprenylbenzoate + 2 Oxidized [2Fe-2S] ferredoxin + H2O (R08770, EC 1.14.15.45). Catalysed by 4-hydroxy-3-polyprenylbenzoate 5-hydroxylase / 2-methoxy-6-polyprenylphenol 4-hydroxylase: Coq6 (110306787).
(3) 3,4-Dihydroxy-5-polyprenylbenzoate <=> 3-Methoxy-4-hydroxy-5-polyprenylbenzoate. 3,4-Dihydroxy-5-polyprenylbenzoate + S-Adenosyl-L-methionine <=> 3-Methoxy-4-hydroxy-5-polyprenylbenzoate + S-Adenosyl-L-homocysteine (R08771, EC 2.1.1.114). Catalysed by polyprenyldihydroxybenzoate methyltransferase / 3-demethylubiquinol 3-O-methyltransferase: Coq3 (110292882).
(4) 3-Methoxy-4-hydroxy-5-polyprenylbenzoate <=> 2-Polyprenyl-6-methoxyphenol. 3-Methoxy-4-hydroxy-5-polyprenylbenzoate <=> 2-Polyprenyl-6-methoxyphenol + CO2 (R08772, EC 4.1.1.130). Catalysed by 4-hydroxy-3-methoxy-5-polyprenylbenzoate decarboxylase: Coq4 (110286820).
(5) 2-Polyprenyl-6-methoxyphenol <=> 2-Methoxy-6-all-trans-polyprenyl-1,4-benzoquinol. 2-Polyprenyl-6-methoxyphenol + 2 Reduced [2Fe-2S] ferredoxin + Oxygen + 2 H+ <=> 2-Methoxy-6-all-trans-polyprenyl-1,4-benzoquinol + 2 Oxidized [2Fe-2S] ferredoxin + H2O (R13426, EC 1.14.15.46). Catalysed by 4-hydroxy-3-polyprenylbenzoate 5-hydroxylase / 2-methoxy-6-polyprenylphenol 4-hydroxylase: Coq6.
(6) 2-Methoxy-6-all-trans-polyprenyl-1,4-benzoquinol <=> 5-Methoxy-2-methyl-3-(all-trans-polyprenyl)benzene-1,4-diol. S-Adenosyl-L-methionine + 2-Methoxy-6-all-trans-polyprenyl-1,4-benzoquinol <=> S-Adenosyl-L-homocysteine + 5-Methoxy-2-methyl-3-(all-trans-polyprenyl)benzene-1,4-diol (R09737, EC 2.1.1.201). Catalysed by 2-methoxy-6-polyprenyl-1,4-benzoquinol methylase: Coq5 (110294757).
(7) 5-Methoxy-2-methyl-3-(all-trans-polyprenyl)benzene-1,4-diol => 2-Polyprenyl-3-methyl-6-methoxy-1,4-benzoquinone. Reaction R13456. No gene is listed for this step.
(8) 2-Polyprenyl-3-methyl-6-methoxy-1,4-benzoquinone <=> 2-Polyprenyl-3-methyl-5-hydroxy-6-methoxy-1,4-benzoquinone. 2-Polyprenyl-3-methyl-6-methoxy-1,4-benzoquinone + NADH + Oxygen <=> 2-Polyprenyl-3-methyl-5-hydroxy-6-methoxy-1,4-benzoquinone + NAD+ + H2O (R13408, EC 1.14.13.253). Catalysed by 3-demethoxyubiquinone 3-hydroxylase (NADH): Coq7 (110298631).
(9) 2-Polyprenyl-3-methyl-5-hydroxy-6-methoxy-1,4-benzoquinone <=> Ubiquinone. 2-Polyprenyl-3-methyl-5-hydroxy-6-methoxy-1,4-benzoquinone + S-Adenosyl-L-methionine <=> Ubiquinone + S-Adenosyl-L-homocysteine (R08781, EC 2.1.1.64). Catalysed by polyprenyldihydroxybenzoate methyltransferase / 3-demethylubiquinol 3-O-methyltransferase: Coq3.

Reaction sequence 27:
(1) D-Glucose 1-phosphate <=> UDP-glucose. UTP + D-Glucose 1-phosphate <=> Diphosphate + UDP-glucose (R00289, EC 2.7.7.9). Catalysed by UTP--glucose-1-phosphate uridylyltransferase: Ugp2 (110304755).
(2) UDP-glucose <=> UDP-glucuronate. Reaction R00286 (Ugdh), as in step 1 of reaction sequence 19.
(3) UDP-glucuronate <=> beta-D-Glucuronoside. Reaction R01383 (110283898, 110288078, 110288413, 110288611, 110288988, 110288989, 110288990, 110288991, 110293925, 110293926, 110294338, 110295246, 110295248, 110295249, 110308636), as in step 2 of reaction sequence 19.
(4) beta-D-Glucuronoside <=> D-Glucuronate. Reaction R01478 (Gusb, Kl), as in step 3 of reaction sequence 19.
(5) D-Glucuronate <=> L-Gulonate. Reaction R01481 (Akr1a1), as in step 4 of reaction sequence 19.
(6) L-Gulonate <=> L-Gulono-1,4-lactone. L-Gulono-1,4-lactone + H2O <=> L-Gulonate (R02933, EC 3.1.1.17). Catalysed by gluconolactonase: Rgn (110287038).
(7) L-Gulono-1,4-lactone => Ascorbate. L-Gulono-1,4-lactone + Oxygen <=> L-xylo-Hexulonolactone + Hydrogen peroxide (R03184, EC 1.1.3.8). Catalysed by L-gulonolactone oxidase: 110308887. Then: Ascorbate <=> L-xylo-Hexulonolactone (R00647). Non-enzymatic. Alternatively: L-Gulono-1,4-lactone + Oxygen <=> Ascorbate + Hydrogen peroxide (R10053, EC 1.1.3.8). Catalysed by L-gulonolactone oxidase: 110308887.

Reaction sequence 28:
(1) L-Tryptophan <=> L-Formylkynurenine. Reaction R00678 (Tdo2, Ido2, Ido1), as in step 1 of reaction sequence 24.
(2) L-Formylkynurenine <=> L-Kynurenine. Reaction R01959 (Afmid), as in step 2 of reaction sequence 24.
(3) L-Kynurenine <=> 3-Hydroxy-L-kynurenine. Reaction R01960 (Kmo), as in step 3 of reaction sequence 24.
(4) 3-Hydroxy-L-kynurenine <=> 3-Hydroxyanthranilate. Reaction R02668 (Kynu), as in step 4 of reaction sequence 24.
(5) 3-Hydroxyanthranilate <=> 2-Amino-3-carboxymuconate semialdehyde. Reaction R02665 (Haao), as in step 5 of reaction sequence 24.
(6) 2-Amino-3-carboxymuconate semialdehyde <=> 2-Aminomuconate semialdehyde. 2-Amino-3-carboxymuconate semialdehyde <=> 2-Aminomuconate semialdehyde + CO2 (R04323, EC 4.1.1.45). Catalysed by aminocarboxymuconate-semialdehyde decarboxylase: Acmsd (110307561).
(7) 2-Aminomuconate semialdehyde <=> 2-Aminomuconate. 2-Aminomuconate semialdehyde + NAD+ + H2O <=> 2-Aminomuconate + H+ + NADH (R03889, EC 1.2.1.32). Catalysed by aminomuconate-semialdehyde dehydrogenase: Aldh8a1 (110303122).

Reaction sequence 29:
(1) Acetyl-CoA <=> Acetoacetyl-CoA. Reaction R00238 (110283774, 110283775, Acat1, Acaa2, Hadhb, 110301085, 110301257), as in step 28 of reaction sequence 2.
(2) Acetoacetyl-CoA + Acetyl-CoA <=> (S)-3-Hydroxy-3-methylglutaryl-CoA. (S)-3-Hydroxy-3-methylglutaryl-CoA + CoA <=> Acetyl-CoA + H2O + Acetoacetyl-CoA (R01978, EC 2.3.3.10). Catalysed by hydroxymethylglutaryl-CoA synthase: Hmgcs2 (110291749), Hmgcs1 (110307781).
(3) (S)-3-Hydroxy-3-methylglutaryl-CoA <=> (R)-Mevalonate. (R)-Mevalonate + CoA + 2 NADP+ <=> (S)-3-Hydroxy-3-methylglutaryl-CoA + 2 NADPH + 2 H+ (R02082, EC 1.1.1.34). Catalysed by hydroxymethylglutaryl-CoA reductase (NADPH): Hmgcr (110307857).
(4) (R)-Mevalonate <=> (R)-5-Phosphomevalonate. ATP + (R)-Mevalonate <=> ADP + (R)-5-Phosphomevalonate (R02245, EC 2.7.1.36). Catalysed by mevalonate kinase: Mvk (110294387).
(5) (R)-5-Phosphomevalonate <=> (R)-5-Diphosphomevalonate. ATP + (R)-5-Phosphomevalonate <=> ADP + (R)-5-Diphosphomevalonate (R03245, EC 2.7.4.2). Catalysed by phosphomevalonate kinase: Pmvk (110290832).
(6) (R)-5-Diphosphomevalonate <=> Isopentenyl diphosphate. ATP + (R)-5-Diphosphomevalonate <=> ADP + Orthophosphate + Isopentenyl diphosphate + CO2 (R01121, EC 4.1.1.33). Catalysed by diphosphomevalonate decarboxylase: Mvd (110300544).
(7) Isopentenyl diphosphate <=> Dimethylallyl diphosphate (R01123, EC 5.3.3.2). Catalysed by isopentenyl-diphosphate Delta-isomerase: 110287767, 110307981.

Reaction sequence 30:
(1) Cholesterol <=> 20alpha-Hydroxycholesterol. Cholesterol + Oxygen + 2 H+ + 2 Reduced adrenal ferredoxin <=> 20alpha-Hydroxycholesterol + H2O + 2 Oxidized adrenal ferredoxin (R01454, EC 1.14.15.6). Catalysed by cholesterol monooxygenase (side-chain-cleaving): Cyp11a1 (110301893).
(2) 20alpha-Hydroxycholesterol <=> 20alpha,22beta-Dihydroxycholesterol. 20alpha-Hydroxycholesterol + Oxygen + 2 Reduced adrenal ferredoxin + 2 H+ <=> 20alpha,22beta-Dihydroxycholesterol + H2O + 2 Oxidized adrenal ferredoxin (R04854, EC 1.14.15.6). Catalysed by cholesterol monooxygenase (side-chain-cleaving): Cyp11a1.
(3) From the substrate of step 1: Cholesterol <=> 22(R)-Hydroxycholesterol. Cholesterol + Oxygen + 2 Reduced adrenal ferredoxin + 2 H+ <=> 22(R)-Hydroxycholesterol + H2O + 2 Oxidized adrenal ferredoxin (R02723, EC 1.14.15.6). Catalysed by cholesterol monooxygenase (side-chain-cleaving): Cyp11a1.
(4) 22(R)-Hydroxycholesterol <=> 20alpha,22beta-Dihydroxycholesterol. 22(R)-Hydroxycholesterol + Oxygen + 2 Reduced adrenal ferredoxin + 2 H+ <=> 20alpha,22beta-Dihydroxycholesterol + H2O + 2 Oxidized adrenal ferredoxin (R04855, EC 1.14.15.6). Catalysed by cholesterol monooxygenase (side-chain-cleaving): Cyp11a1.
(5) 20alpha,22beta-Dihydroxycholesterol <=> Pregnenolone. 20alpha,22beta-Dihydroxycholesterol + Oxygen + 2 Reduced adrenal ferredoxin + 2 H+ <=> 4-Methylpentanal + Pregnenolone + 2 H2O + 2 Oxidized adrenal ferredoxin (R03933, EC 1.14.15.6). Catalysed by cholesterol monooxygenase (side-chain-cleaving): Cyp11a1.
(6) Pregnenolone <=> Progesterone. Pregnenolone + NAD+ <=> Progesterone + NADH + H+ (R02216, EC 1.1.1.145, 5.3.3.1). Catalysed by 3beta-hydroxy-Delta5-steroid dehydrogenase / steroid Delta-isomerase: 110291371, 110291888.

Reaction sequence 31:
(1) Pregnenolone <=> 17alpha-Hydroxypregnenolone. Reaction R03783 (Cyp17a1), as in step 1 of reaction sequence 25.
(2) 17alpha-Hydroxypregnenolone <=> Dehydroepiandrosterone. 17alpha-Hydroxypregnenolone + [Reduced NADPH---hemoprotein reductase] + Oxygen <=> Dehydroepiandrosterone + Acetate + [Oxidized NADPH---hemoprotein reductase] + H2O (R08517, EC 1.14.14.32). Catalysed by steroid 17alpha-monooxygenase / 17alpha-hydroxyprogesterone deacetylase: Cyp17a1.
(3) Dehydroepiandrosterone <=> Androstenedione. Dehydroepiandrosterone + NAD+ <=> Androstenedione + NADH + H+ (R01837, EC 1.1.1.145, 5.3.3.1). Catalysed by 3beta-hydroxy-Delta5-steroid dehydrogenase / steroid Delta-isomerase: 110291371, 110291888.
(4) Androstenedione <=> 19-Hydroxyandrost-4-ene-3,17-dione. Androstenedione + [Reduced NADPH---hemoprotein reductase] + Oxygen <=> 19-Hydroxyandrost-4-ene-3,17-dione + [Oxidized NADPH---hemoprotein reductase] + H2O (R01840, EC 1.14.14.14). Catalysed by aromatase: Cyp19a1 (110301208).
(5) 19-Hydroxyandrost-4-ene-3,17-dione <=> 19-Oxoandrost-4-ene-3,17-dione. 19-Hydroxyandrost-4-ene-3,17-dione + [Reduced NADPH---hemoprotein reductase] + Oxygen <=> 19-Oxoandrost-4-ene-3,17-dione + [Oxidized NADPH---hemoprotein reductase] + 2 H2O (R04759, EC 1.14.14.14). Catalysed by aromatase: Cyp19a1.
(6) 19-Oxoandrost-4-ene-3,17-dione <=> Estrone. 19-Oxoandrost-4-ene-3,17-dione + Oxygen + [Reduced NADPH---hemoprotein reductase] <=> Estrone + Formate + [Oxidized NADPH---hemoprotein reductase] + H2O (R02351, EC 1.14.14.14). Catalysed by aromatase: Cyp19a1.

Reaction sequence 32:
(1) Uracil <=> 5,6-Dihydrouracil. 5,6-Dihydrouracil + NADP+ <=> Uracil + NADPH + H+ (R00978, EC 1.3.1.2). Catalysed by dihydropyrimidine dehydrogenase (NADP+): Dpyd (110291713).
(2) 5,6-Dihydrouracil <=> 3-Ureidopropionate. 5,6-Dihydrouracil + H2O <=> 3-Ureidopropionate (R02269, EC 3.5.2.2). Catalysed by dihydropyrimidinase: Dpys (110311118).
(3) 3-Ureidopropionate <=> beta-Alanine. 3-Ureidopropionate + H2O <=> beta-Alanine + CO2 + Ammonia (R00905, EC 3.5.1.6). Catalysed by beta-ureidopropionase: Upb1 (110302927).
(4) New starting compound: Thymine <=> (R)-5,6-Dihydrothymine. (R)-5,6-Dihydrothymine + NADP+ <=> Thymine + NADPH + H+ (R01415, EC 1.3.1.2). Catalysed by dihydropyrimidine dehydrogenase (NADP+): Dpyd.
(5) (R)-5,6-Dihydrothymine <=> (R)-3-Ureidoisobutyrate. (R)-5,6-Dihydrothymine + H2O <=> (R)-3-Ureidoisobutyrate (R03055, EC 3.5.2.2). Catalysed by dihydropyrimidinase: Dpys.
(6) (R)-3-Ureidoisobutyrate <=> (R)-3-Amino-2-methylpropanoate. (R)-3-Ureidoisobutyrate + H2O <=> (R)-3-Amino-2-methylpropanoate + CO2 + Ammonia (R04666, EC 3.5.1.6). Catalysed by beta-ureidopropionase: Upb1.

Reaction sequence 33:
(1) [Protein]-L-serine + UDP-N-acetyl-D-galactosamine <=> Tn antigen. UDP-N-acetyl-D-galactosamine + [Protein]-L-serine <=> UDP + Tn antigen (R05907, EC 2.4.1.41). Catalysed by polypeptide N-acetylgalactosaminyltransferase: Galnt1 (110284521), Galnt13 (110286650), Galnt5 (110289868), Galnt3 (110290065), Galnt12 (110292953), Galntl5 (110294159), Galnt17 (110294372), Galnt9 (110294588), Galnt11 (110294617), Galnt18 (110298321), Galnt2 (110299757), Galnt7 (110299785), Galntl6 (110299853), 110303431, Galnt10 (110305250), Galnt16 (110306782), Galnt15 (110309317), Galnt6 (110310420), Galnt14 (110312606).
(2) Tn antigen <=> Thomsen-Friedenreich antigen. UDP-D-galactose + Tn antigen <=> UDP + Thomsen-Friedenreich antigen (R05908, EC 2.4.1.122). Catalysed by glycoprotein-N-acetylgalactosamine 3-beta-galactosyltransferase: C1galt1 (110296408); C1GALT1-specific chaperone 1: C1galt1c1 (110287544), 110295384.
(3) Thomsen-Friedenreich antigen <=> (Gal)1 (GalNAc)1 (GlcNAc)1 (Ser/Thr)1. UDP-N-acetyl-D-glucosamine + Thomsen-Friedenreich antigen <=> UDP + G00025 (R05912, EC 2.4.1.102). Catalysed by beta-1,3-galactosyl-O-glycosyl-glycoprotein beta-1,6-N-acetylglucosaminyltransferase: Gcnt1 (110285874); N-acetylglucosaminyltransferase 3, mucin type: Gcnt3 (110301999); beta-1,6-N-acetylglucosaminyltransferase 4: Gcnt4 (110308042).
(4) From the product of step 1: Tn antigen <=> (GalNAc)1 (GlcNAc)1 (Ser/Thr)1. UDP-N-acetyl-D-glucosamine + Tn antigen <=> UDP + G00028 (R05909, EC 2.4.1.147). Catalysed by acetylgalactosaminyl-O-glycosyl-glycoprotein beta-1,3-N-acetylglucosaminyltransferase: B3gnt6 (110299476).
(5) (GalNAc)1 (GlcNAc)1 (Ser/Thr)1 <=> (GalNAc)1 (GlcNAc)2 (Ser/Thr)1. UDP-N-acetyl-D-glucosamine + G00028 <=> UDP + G00029 (R05915, EC 2.4.1.148). Catalysed by N-acetylglucosaminyltransferase 3, mucin type: Gcnt3.
(6) From the product of step 1: Tn antigen <=> (GalNAc)1 (GlcNAc)1 (Ser/Thr)1. UDP-N-acetyl-D-glucosamine + Tn antigen <=> UDP + G00031 (R05910, EC 2.4.1.102). Catalysed by beta-1,3-galactosyl-O-glycosyl-glycoprotein beta-1,6-N-acetylglucosaminyltransferase: Gcnt1.

Reaction sequence 34:
(1) L-Tyrosine <=> 3-(4-Hydroxyphenyl)pyruvate. L-Tyrosine + 2-Oxoglutarate <=> 3-(4-Hydroxyphenyl)pyruvate + L-Glutamate (R00734, EC 2.6.1.1, 2.6.1.5). Catalysed by tyrosine aminotransferase: Tat; aspartate aminotransferase, cytoplasmic: Got1 (110285643), Got1l1 (110300511); aspartate aminotransferase, mitochondrial: Got2 (110300885). Alternatively: L-Tyrosine + H2O + Oxygen <=> 3-(4-Hydroxyphenyl)pyruvate + Ammonia + Hydrogen peroxide (R00729, EC 1.4.3.2). Catalysed by L-amino-acid oxidase: 110293665, Il4i1 (110299207), 110304492.
(2) 3-(4-Hydroxyphenyl)pyruvate <=> Homogentisate. 3-(4-Hydroxyphenyl)pyruvate + Oxygen <=> Homogentisate + CO2 (R02521, EC 1.13.11.27). Catalysed by 4-hydroxyphenylpyruvate dioxygenase: Hpd (110294032).
(3) Homogentisate <=> 4-Maleylacetoacetate. Homogentisate + Oxygen <=> 4-Maleylacetoacetate (R02519, EC 1.13.11.5). Catalysed by homogentisate 1,2-dioxygenase: Hgd (110311431).
(4) 4-Maleylacetoacetate <=> 4-Fumarylacetoacetate (R03181, EC 5.2.1.2). Catalysed by maleylacetoacetate isomerase: Gstz1 (110307414).
(5) 4-Fumarylacetoacetate <=> Acetoacetate + Fumarate. Acetoacetate + Fumarate <=> 4-Fumarylacetoacetate + H2O (R01364, EC 3.7.1.2). Catalysed by fumarylacetoacetase: Fah (110297206).

Reaction sequence 35:
(1) GTP <=> Formamidopyrimidine nucleoside triphosphate. GTP + H2O <=> Formamidopyrimidine nucleoside triphosphate (R00428, EC 3.5.4.16). Catalysed by GTP cyclohydrolase IA: Gch1 (110309481).
(2) Formamidopyrimidine nucleoside triphosphate <=> 2,5-Diaminopyrimidine nucleoside triphosphate. Formamidopyrimidine nucleoside triphosphate + H2O <=> 2,5-Diaminopyrimidine nucleoside triphosphate + Formate (R05046, EC 3.5.4.16). Catalysed by GTP cyclohydrolase IA: Gch1.
(3) 2,5-Diaminopyrimidine nucleoside triphosphate <=> 2,5-Diamino-6-(5'-triphosphoryl-3',4'-trihydroxy-2'-oxopentyl)-amino-4-oxopyrimidine (R05048, EC 3.5.4.16). Catalysed by GTP cyclohydrolase IA: Gch1.
(4) 2,5-Diamino-6-(5'-triphosphoryl-3',4'-trihydroxy-2'-oxopentyl)-amino-4-oxopyrimidine <=> 7,8-Dihydroneopterin 3'-triphosphate. 7,8-Dihydroneopterin 3'-triphosphate + H2O <=> 2,5-Diamino-6-(5'-triphosphoryl-3',4'-trihydroxy-2'-oxopentyl)-amino-4-oxopyrimidine (R04639, EC 3.5.4.16). Catalysed by GTP cyclohydrolase IA: Gch1.
(5) 7,8-Dihydroneopterin 3'-triphosphate <=> 6-Pyruvoyltetrahydropterin. 7,8-Dihydroneopterin 3'-triphosphate <=> 6-Pyruvoyltetrahydropterin + Triphosphate (R04286, EC 4.2.3.12). Catalysed by 6-pyruvoyltetrahydropterin/6-carboxytetrahydropterin synthase: Pts (110301914).
(6) 6-Pyruvoyltetrahydropterin <=> Tetrahydrobiopterin. Tetrahydrobiopterin + 2 NADP+ <=> 6-Pyruvoyltetrahydropterin + 2 NADPH + 2 H+ (R08208, EC 1.1.1.153). Catalysed by sepiapterin reductase: Spr (110295675).

Reaction sequence 36:
(1) UDP <=> dUDP. Reaction R02018 (Rrm1, Rrm2, Rrm2b), as in step 7 of reaction sequence 18.
(2) dUDP <=> dUTP. Reaction R02331 (Nme3, Nme4, Nme7, Nme6, 110304443, Nme1, 110308346, Ak9), as in step 8 of reaction sequence 18.
(3) dUTP <=> dUMP. dUTP + H2O <=> dUMP + Diphosphate (R02100, EC 3.6.1.23). Catalysed by dUTP diphosphatase: Dut (110286763).
(4) dUMP <=> dTMP. dUMP + 5,10-Methylenetetrahydrofolate <=> Dihydrofolate + dTMP (R02101, EC 2.1.1.45). Catalysed by thymidylate synthase: Tyms (110294576).
(5) dTMP <=> dTDP. ATP + dTMP <=> ADP + dTDP (R02094, EC 2.7.4.9). Catalysed by dTMP kinase: Dtymk (110293475).
(6) dTDP <=> dTTP. ATP + dTDP <=> ADP + dTTP (R02093, EC 2.7.4.6). Catalysed by nucleoside-diphosphate kinase: Nme3, Nme4, Nme7, Nme6, 110304443, Nme1, 110308346; adenylate/nucleoside-diphosphate kinase: Ak9.

Reaction sequence 37:
(1) UDP-N-acetyl-alpha-D-glucosamine <=> N-Acetyl-D-mannosamine. UDP-N-acetyl-alpha-D-glucosamine + H2O <=> N-Acetyl-D-mannosamine + UDP (R00414, EC 3.2.1.183). Catalysed by bifunctional UDP-N-acetylglucosamine 2-epimerase / N-acetylmannosamine kinase: Gne (110292565).
(2) N-Acetyl-D-mannosamine <=> N-Acetyl-D-mannosamine 6-phosphate. ATP + N-Acetyl-D-mannosamine <=> ADP + N-Acetyl-D-mannosamine 6-phosphate (R02705, EC 2.7.1.60). Catalysed by bifunctional UDP-N-acetylglucosamine 2-epimerase / N-acetylmannosamine kinase: Gne.
(3) N-Acetyl-D-mannosamine 6-phosphate <=> N-Acetylneuraminate 9-phosphate. N-Acetylneuraminate 9-phosphate + Orthophosphate <=> N-Acetyl-D-mannosamine 6-phosphate + Phosphoenolpyruvate + H2O (R04435, EC 2.5.1.56, 2.5.1.57). Catalysed by sialic acid synthase: Nans (110292645).
(4) N-Acetylneuraminate 9-phosphate <=> N-Acetylneuraminate. N-Acetylneuraminate 9-phosphate + H2O <=> N-Acetylneuraminate + Orthophosphate (R01805, EC 3.1.3.29). Catalysed by N-acylneuraminate-9-phosphatase: Nanp (110289363).
(5) N-Acetylneuraminate <=> CMP-N-acetylneuraminate. CTP + N-Acetylneuraminate <=> Diphosphate + CMP-N-acetylneuraminate (R01117, EC 2.7.7.43). Catalysed by N-acylneuraminate/3-deoxy-D-glycero-D-galacto-nononate cytidylyltransferase: Cmas (110296030).
(6) CMP-N-acetylneuraminate <=> CMP-N-glycoloylneuraminate. CMP-N-acetylneuraminate + 2 Ferrocytochrome b5 + Oxygen + 2 H+ <=> CMP-N-glycoloylneuraminate + 2 Ferricytochrome b5 + H2O (R01115, EC 1.14.18.2). Catalysed by CMP-N-acetylneuraminate monooxygenase: 110307606.

Reaction sequence 38:
(1) Pregnenolone <=> 17alpha-Hydroxypregnenolone. Reaction R03783 (Cyp17a1), as in step 1 of reaction sequence 25.
(2) 17alpha-Hydroxypregnenolone <=> Dehydroepiandrosterone. Reaction R08517 (Cyp17a1), as in step 2 of reaction sequence 31.
(3) Dehydroepiandrosterone <=> Androstenedione. Reaction R01837 (110291371, 110291888), as in step 3 of reaction sequence 31.
(4) Androstenedione <=> Testosterone. Testosterone + NAD+ <=> Androstenedione + NADH + H+ (R01836, EC 1.1.1.239, 1.1.1.51). Catalysed by aldo-keto reductase family 1 member C3: 110308148; 17beta-estradiol 17-dehydrogenase / 3alpha(17beta)-hydroxysteroid dehydrogenase (NAD+): Hsd17b2 (110299663); 17beta-estradiol 17-dehydrogenase / all-trans-retinol dehydrogenase (NAD+) / 3alpha(17beta)-hydroxysteroid dehydrogenase (NAD+): 110303948; 17beta-estradiol 17-dehydrogenase / 3alpha(17beta)-hydroxysteroid dehydrogenase (NAD+) / 3-oxoacyl-[acyl-carrier protein] reductase alpha subunit: Hsd17b8 (110283634). Alternatively: Testosterone + NADP+ <=> Androstenedione + NADPH + H+ (R01838, EC 1.1.1.51, 1.1.1.64). Catalysed by aldo-keto reductase family 1 member C3: 110308148; testosterone 17beta-dehydrogenase (NADP+): Hsd17b3.
(5) Testosterone <=> Dihydrotestosterone. Dihydrotestosterone + NADP+ <=> Testosterone + NADPH + H+ (R02497, EC 1.3.1.22). Catalysed by 3-oxo-5-alpha-steroid 4-dehydrogenase 1: Srd5a1; 3-oxo-5-alpha-steroid 4-dehydrogenase 2: Srd5a2 (110284320); 3-oxo-5-alpha-steroid 4-dehydrogenase 3 / polyprenol reductase: Srd5a3 (110294824).

Reaction sequence 39:
(1) Ammonia <=> Carbamoyl phosphate. 2 ATP + Ammonia + CO2 + H2O <=> 2 ADP + Orthophosphate + Carbamoyl phosphate (R00149, EC 6.3.4.16). Catalysed by carbamoyl-phosphate synthase (ammonia): Cps1 (110289777).
(2) Carbamoyl phosphate + L-Ornithine <=> L-Citrulline. Carbamoyl phosphate + L-Ornithine <=> Orthophosphate + L-Citrulline (R01398, EC 2.1.3.3). Catalysed by ornithine carbamoyltransferase: Otc (110287270).
(3) L-Citrulline + L-Aspartate <=> N-(L-Arginino)succinate. ATP + L-Citrulline + L-Aspartate <=> AMP + Diphosphate + N-(L-Arginino)succinate (R01954, EC 6.3.4.5). Catalysed by argininosuccinate synthase: Ass1 (110308600).
(4) N-(L-Arginino)succinate <=> L-Arginine + Fumarate. N-(L-Arginino)succinate <=> Fumarate + L-Arginine (R01086, EC 4.3.2.1). Catalysed by argininosuccinate lyase: Asl (110295477).
(5) L-Arginine <=> L-Ornithine + Urea. L-Arginine + H2O <=> L-Ornithine + Urea (R00551, EC 3.5.3.1). Catalysed by arginase: Arg1 (110303027), Arg2 (110306718).

Reaction sequence 40:
(1) IMP <=> Xanthosine 5'-phosphate. IMP + NAD+ + H2O <=> Xanthosine 5'-phosphate + NADH + H+ (R01130, EC 1.1.1.205). Catalysed by IMP dehydrogenase: Impdh1 (110296235), Impdh2 (110301086).
(2) Xanthosine 5'-phosphate <=> GMP. ATP + Xanthosine 5'-phosphate + Ammonia <=> AMP + Diphosphate + GMP (R01230, EC 6.3.5.2). Catalysed by GMP synthase (glutamine-hydrolysing): Gmps (110290590). Alternatively: ATP + Xanthosine 5'-phosphate + L-Glutamine + H2O <=> AMP + Diphosphate + GMP + L-Glutamate (R01231, EC 6.3.5.2). Catalysed by GMP synthase (glutamine-hydrolysing): Gmps.
(3) GMP <=> GDP. ATP + GMP <=> ADP + GDP (R00332, EC 2.7.4.8). Catalysed by guanylate kinase: 110287923, Guk1 (110305418).
(4) GDP <=> GTP. ATP + GDP <=> ADP + GTP (R00330, EC 2.7.4.6). Catalysed by nucleoside-diphosphate kinase: Nme3, Nme4, Nme7, Nme6, 110304443, Nme1, 110308346; adenylate/nucleoside-diphosphate kinase: Ak9.

Reaction sequence 41:
(1) UMP <=> UDP. ATP + UMP <=> ADP + UDP (R00158, EC 2.7.4.14). Catalysed by UMP-CMP kinase: Cmpk1 (110292621); UMP-CMP kinase 2, mitochondrial: Cmpk2 (110306881).
(2) UDP <=> UTP. ATP + UDP <=> ADP + UTP (R00156, EC 2.7.4.6). Catalysed by nucleoside-diphosphate kinase: Nme3, Nme4, Nme7, Nme6, 110304443, Nme1, 110308346; adenylate/nucleoside-diphosphate kinase: Ak9.
(3) UTP <=> CTP. ATP + UTP + Ammonia <=> ADP + Orthophosphate + CTP (R00571, EC 6.3.4.2). Catalysed by CTP synthase: Ctps2 (110286199), Ctps1 (110292589). Alternatively: ATP + UTP + L-Glutamine + H2O <=> ADP + Orthophosphate + CTP + L-Glutamate (R00573, EC 6.3.4.2). Catalysed by CTP synthase: Ctps2, Ctps1.
(4) CTP <=> CDP. ATP + CDP <=> ADP + CTP (R00570, EC 2.7.4.6). Catalysed by nucleoside-diphosphate kinase: Nme3, Nme4, Nme7, Nme6, 110304443, Nme1, 110308346; adenylate/nucleoside-diphosphate kinase: Ak9.

Reaction sequence 42:
(1) Tetrahydrofolate <=> 5,10-Methylenetetrahydrofolate. 5,10-Methylenetetrahydrofolate + Glycine + H2O <=> Tetrahydrofolate + L-Serine (R00945, EC 2.1.2.1). Catalysed by glycine hydroxymethyltransferase: Shmt2 (110302965), Shmt1 (110305224).
(2) 5,10-Methylenetetrahydrofolate <=> 5,10-Methenyltetrahydrofolate. 5,10-Methylenetetrahydrofolate + NADP+ <=> 5,10-Methenyltetrahydrofolate + NADPH (R01220, EC 1.5.1.5). Catalysed by methylenetetrahydrofolate dehydrogenase (NADP+) / methenyltetrahydrofolate cyclohydrolase / formyltetrahydrofolate synthetase: Mthfd1 (110306712). Alternatively: 5,10-Methylenetetrahydrofolate + NAD+ <=> 5,10-Methenyltetrahydrofolate + NADH (R01218, EC 1.5.1.15). Catalysed by methylenetetrahydrofolate dehydrogenase(NAD+) / 5,10-methenyltetrahydrofolate cyclohydrolase: Mthfd2l (110294891), Mthfd2 (110296265).
(3) 5,10-Methenyltetrahydrofolate <=> 10-Formyltetrahydrofolate. 5,10-Methenyltetrahydrofolate + H2O <=> 10-Formyltetrahydrofolate + H+ (R01655, EC 3.5.4.9). Catalysed by methylenetetrahydrofolate dehydrogenase (NADP+) / methenyltetrahydrofolate cyclohydrolase / formyltetrahydrofolate synthetase: Mthfd1; methylenetetrahydrofolate dehydrogenase(NAD+) / 5,10-methenyltetrahydrofolate cyclohydrolase: Mthfd2l, Mthfd2.
(4) 10-Formyltetrahydrofolate <=> Tetrahydrofolate. Tetrahydrofolate + Formate + ATP <=> ADP + Orthophosphate + 10-Formyltetrahydrofolate (R00943, EC 6.3.4.3). Catalysed by methylenetetrahydrofolate dehydrogenase (NADP+) / methenyltetrahydrofolate cyclohydrolase / formyltetrahydrofolate synthetase: Mthfd1; monofunctional C1-tetrahydrofolate synthase, mitochondrial: Mthfd1l (110302870).

Reaction sequence 43:
(1) L-Tyrosine <=> 3,4-Dihydroxy-L-phenylalanine. L-Tyrosine + Oxygen <=> 3,4-Dihydroxy-L-phenylalanine + H2O (R00731, EC 1.14.18.1). Catalysed by tyrosinase: Tyr (110298406). Alternatively: Tetrahydrobiopterin + L-Tyrosine + Oxygen <=> 3,4-Dihydroxy-L-phenylalanine + Dihydrobiopterin + H2O (R01815, EC 1.14.16.2). Catalysed by tyrosine 3-monooxygenase: Th (110298803).
(2) 3,4-Dihydroxy-L-phenylalanine <=> Dopamine. 3,4-Dihydroxy-L-phenylalanine <=> Dopamine + CO2 (R02080, EC 4.1.1.28). Catalysed by aromatic-L-amino-acid/L-tryptophan decarboxylase: Ddc (110305561).
(3) Dopamine <=> L-Noradrenaline. Dopamine + 2 Ascorbate + Oxygen <=> L-Noradrenaline + 2 Monodehydroascorbate + H2O (R02535, EC 1.14.17.1). Catalysed by dopamine beta-monooxygenase: Dbh (110290214).
(4) L-Noradrenaline <=> L-Adrenaline. S-Adenosyl-L-methionine + L-Noradrenaline <=> S-Adenosyl-L-homocysteine + L-Adrenaline (R02533, EC 2.1.1.28). Catalysed by phenylethanolamine N-methyltransferase: Pnmt (110306272).

Name of this pathway: Metabolic pathways - Mus caroli (Ryukyu mouse)
KEGG pathway mcal01100
